One subsystem of Path2Models BMID000000141211, a genome-scale metabolic model of Staphylococcus lugdunensis (strain HKU09-01): 2 reactions and 1 gene.
The model assigns no subsystems; reactions are grouped by the KEGG pathway of their KEGG reaction, so a group may be only a fragment of its pathway. Arrows are two-way because the pipeline did not curate directions.

- H(+) + NADH(2-) + acetyl-CoA(4-) ⇌ CoA + acetaldehyde + NAD(+) in the intracellular. acetaldehyde:NAD+ oxidoreductase (CoA-acetylating) (EC 1.2.1.10), no gene assigned.
- (3E)-2-oxohex-3-enedioate ⇌ (3E)-2-oxohex-3-enedioate in the intracellular. R03966 (EC 5.3.2.-, 5.3.2.6), encoded by SLGD_01537.

Subsystem: Dioxin degradation